Reactions with no subsystem in Adlercreutzia equolifaciens DSM 19450 (part 1 of 2)
Subsystem of . (ModelSEED/MicrobiomeNotebooks), a genome-scale metabolic model of Adlercreutzia equolifaciens DSM 19450. It holds 237 reactions and 219 genes.

1. FACOAL160(ISO), EC 6.2.1.3
   ATP + CoA + fa6 => PPi + AMP + fa6coa  (cytosol)
   Genes: JACNIE_04750 or JACNIE_04815 or JACNIE_04820

2. [Acyl-carrier-protein] acetyltransferase
   CoA + Myristoyl-ACP <=> Myristoyl-CoA + ACP  (cytosol)
   Genes: JACNIE_02290

3. acyl-[acyl-carrier-protein] synthetase  (n-C16:1), EC 6.2.1.20
   ATP + ACP + hexadecenoate => PPi + AMP + 2 H+ + Hexadecenoyl-ACP  (cytosol)
   Genes: JACNIE_07920

4. laurate-[acyl-carrier-protein] ligase, EC 6.2.1.20
   ATP + ddca + ACP => PPi + AMP + H+ + Dodecanoyl-ACP  (cytosol)
   Genes: JACNIE_07920

5. glycerol-3-phosphate acyltransferase (C12:0), EC 2.3.1.15
   Glycerol-3-phosphate + Dodecanoyl-ACP => ACP + 1-dodecanoyl-sn-glycerol 3-phosphate  (cytosol)
   Genes: JACNIE_07920

6. acyl-[acyl-carrier-protein] synthetase  (n-C14:1), EC 6.2.1.20
   ATP + ACP + tetradecenoate => PPi + AMP + 2 H+ + Tetradecenoyl-ACP  (cytosol)
   Genes: JACNIE_07920

7. glycerol-3-phosphate acyltransferase (C14:1), EC 2.3.1.15
   2 H+ + Glycerol-3-phosphate + Tetradecenoyl-ACP => ACP + 1-tetradec-7-enoyl-sn-glycerol 3-phosphate  (cytosol)
   Genes: JACNIE_07920

8. GramNegativeBiomass
   0.0332 DNA + 0.6256 Protein + 0.2202 mRNA + 0.00548423 CoM + 0.00548423 5-O-({[(2S)-1-{[(1S)-1-carboxylato-4-{[(1S)-1-carboxylato-4-{[(1S)-1,3-dicarboxylatopropyl]amino}-4-oxobutyl]amino}-4-oxobutyl]amino}-1-oxopropan-2-yl]oxy}phosphinato)-1-deoxy-1-(8-hydroxy-2,4-dioxo-2H-pyrimido[4,5-b]quinolin-3-id-10(4H)-yl)-D-ribitol + 0.00548423 Calomide + 0.00548423 HTP + 0.00548423 Tetrahydrofolate + 0.00548423 Acetyl-CoA + 0.00548423 CoA + 0.00548423 NAD + 0.00548423 NADH + 0.00548423 NADP + 0.00548423 NADPH + 0.00548423 Succinyl-CoA + 0.00548423 methanofuran b + 0.00548423 Putrescine + 0.00548423 Spermidine + 0.00548423 ACP + 0.0106068 2,3-bis-O-geranylgeranyl-sn-glycero-1-phosphoethanolamine + 0.0106068 (2S)-2,3-bis{[(3R,7R,11R)-3,7,11,15-tetramethylhexadecyl]oxy}propyl (1S,2R,3S,4S,5R,6R)-2,3,4,6-tetrahydroxy-5-(phosphonatooxy)cyclohexyl phosphate + 0.0106068 2,3-O-diphytanyl-sn-glycero-1-phospho-myo-inositol + 0.0106068 2,3-O-phytanyl-sn-glycero-1-phosphoethanolamine + 0.0106068 (2S,8S,12E,16E,20E)-2-azaniumyl-13,17,21,25-tetramethyl-5-oxido-8-{[(2E,6E,10E)-3,7,11,15-tetramethylhexadeca-2,6,10,14-tetraen-1-yl]oxy}-4,6,10-trioxa-5-phosphahexacosa-12,16,20,24-tetraen-1-oate 5-oxide + 0.0106068 (2S,8S,13R,17R,21R)-2-azaniumyl-13,17,21,25-tetramethyl-5-oxido-8-{[(3R,7R,11R)-3,7,11,15-tetramethylhexadecyl]oxy}-4,6,10-trioxa-5-phosphahexacosan-1-oate 5-oxide + 0.00432681 UDP-glucose + 0.00432681 UDP-galactose + 0.00432681 UDP-N-acetyl-D-galactosamine + 0.00432681 UDPglucuronate + 40 ATP + 40 H2O => 0.00548423 Dimethylbenzimidazole + 0.00548423 Cobinamide + 39.9945 ADP + 0.00548423 apo-ACP + 39.9945 Phosphate + 40 H+ + Biomass  (cytosol)

9. Lysophospholipase L1 (2-acylglycerophosphotidate, n-C14:1) (periplasm), EC 3.1.1.5
   H2O + 1-tetradec-7-enoyl-sn-glycerol 3-phosphate => 2 H+ + Glycerol-3-phosphate + tetradecenoate  (cytosol)
   Genes: JACNIE_03710

10. isopentadecanoyl-CDPdiacylglycerol:sn-glycerol-3-phosphate 3-phosphatidyltransferase, EC 2.7.8.5
   Glycerol-3-phosphate + CDP-1,2-diisopentadecanoylglycerol <=> CMP + Diisopentadecanoylphosphatidylglycerophosphate  (cytosol)
   Genes: JACNIE_05450

11. Lysophospholipase L2 (2-acylglycerophosphotidate, n-C12:0), EC 3.1.1.5
   H2O + 2-dodecanoyl-sn-glycerol 3-phosphate <=> 2 H+ + Glycerol-3-phosphate + ddca  (cytosol)
   Genes: JACNIE_03710

12. Lysophospholipase L1 (2-acylglycerophosphotidate, n-C12:0) (periplasm), EC 3.1.1.5
   H2O + 1-dodecanoyl-sn-glycerol 3-phosphate <=> H+ + Glycerol-3-phosphate + ddca  (cytosol)
   Genes: JACNIE_03710

13. Lysophospholipase L2 (2-acylglycerophosphotidate, n-C18:1), EC 3.1.1.5
   H2O + 2-octadec-11-enoyl-sn-glycerol 3-phosphate <=> 2 H+ + Glycerol-3-phosphate + octadecenoate  (cytosol)
   Genes: JACNIE_03710

14. Lysophospholipase L1 (2-acylglycerophosphotidate, n-C18:1) (periplasm), EC 3.1.1.5
   H2O + 1-octadec-11-enoyl-sn-glycerol 3-phosphate <=> 2 H+ + Glycerol-3-phosphate + octadecenoate  (cytosol)
   Genes: JACNIE_03710

15. anteisopentadecanoyl-CDPdiacylglycerol:sn-glycerol-3-phosphate 3-phosphatidyltransferase, EC 2.7.8.5
   Glycerol-3-phosphate + CDP-1,2-dianteisopentadecanoylglycerol <=> CMP + Dianteisopentadecanoylphosphatidylglycerophosphate  (cytosol)
   Genes: JACNIE_05450

16. Lysophospholipase L1 (2-acylglycerophosphotidate, n-C16:0) (periplasm), EC 3.1.1.5
   H2O + 1-hexadecanoyl-sn-glycerol 3-phosphate <=> 2 H+ + Glycerol-3-phosphate + Palmitate  (cytosol)
   Genes: JACNIE_03710

17. Phosphatidylglycerol synthase (n-C16:0), EC 2.7.8.5
   Glycerol-3-phosphate + CDP-1,2-dihexadecanoylglycerol <=> CMP + Phosphatidylglycerophosphate dihexadecanoyl  (cytosol)
   Genes: JACNIE_05450

18. Phosphatidylglycerol synthase (n-C18:1), EC 2.7.8.5
   Glycerol-3-phosphate + CDP-1,2-dioctadec-11-enoylglycerol <=> CMP + Phosphatidylglycerophosphate dioctadec-11-enoyl  (cytosol)
   Genes: JACNIE_05450

19. Lysophospholipase L2 (2-acylglycerophosphotidate, n-C18:0), EC 3.1.1.5
   H2O + 2-octadecanoyl-sn-glycerol 3-phosphate <=> 2 H+ + Glycerol-3-phosphate + ocdca  (cytosol)
   Genes: JACNIE_03710

20. Lysophospholipase L1 (2-acylglycerophosphotidate, n-C18:0) (periplasm), EC 3.1.1.5
   H2O + 1-octadecanoyl-sn-glycerol 3-phosphate <=> H+ + Glycerol-3-phosphate + ocdca  (cytosol)
   Genes: JACNIE_03710

21. isohexadecanoyl-CDPdiacylglycerol:sn-glycerol-3-phosphate 3-phosphatidyltransferase, EC 2.7.8.5
   Glycerol-3-phosphate + CDP-1,2-diisohexadecanoylglycerol <=> CMP + Diisohexadecanoylphosphatidylglycerophosphate  (cytosol)
   Genes: JACNIE_05450

22. Lysophospholipase L2 (2-acylglycerophosphotidate, n-C16:1), EC 3.1.1.5
   H2O + 2-hexadec-9-enoyl-sn-glycerol 3-phosphate <=> 2 H+ + Glycerol-3-phosphate + hexadecenoate  (cytosol)
   Genes: JACNIE_03710

23. Phosphatidylglycerol synthase (n-C18:0), EC 2.7.8.5
   Glycerol-3-phosphate + CDP-1,2-dioctadecanoylglycerol <=> CMP + Phosphatidylglycerophosphate dioctadecanoyl  (cytosol)
   Genes: JACNIE_05450

24. Lysophospholipase L2 (2-acylglycerophosphotidate, n-C16:0), EC 3.1.1.5
   H2O + 2-hexadecanoyl-sn-glycerol 3-phosphate <=> 2 H+ + Glycerol-3-phosphate + Palmitate  (cytosol)
   Genes: JACNIE_03710

25. Phosphatidylglycerol synthase (n-C14:1), EC 2.7.8.5
   Glycerol-3-phosphate + CDP-1,2-ditetradec-7-enoylglycerol <=> CMP + Phosphatidylglycerophosphate ditetradec-7-enoyl  (cytosol)
   Genes: JACNIE_05450

26. Lysophospholipase L2 (2-acylglycerophosphotidate, n-C14:0), EC 3.1.1.5
   H2O + 2-tetradecanoyl-sn-glycerol 3-phosphate <=> 2 H+ + Glycerol-3-phosphate + Myristic acid  (cytosol)
   Genes: JACNIE_03710

27. anteisoheptadecanoyl-CDPdiacylglycerol:sn-glycerol-3-phosphate 3-phosphatidyltransferase, EC 2.7.8.5
   Glycerol-3-phosphate + CDP-1,2-dianteisoheptadecanoylglycerol <=> CMP + Dianteisoheptadecanoylphosphatidylglycerophosphate  (cytosol)
   Genes: JACNIE_05450

28. Phosphatidylglycerol synthase (n-C14:0), EC 2.7.8.5
   Glycerol-3-phosphate + CDP-1,2-ditetradecanoylglycerol <=> CMP + Phosphatidylglycerophosphate ditetradecanoyl  (cytosol)
   Genes: JACNIE_05450

29. isoheptadecanoyl-CDPdiacylglycerol:sn-glycerol-3-phosphate 3-phosphatidyltransferase, EC 2.7.8.5
   Glycerol-3-phosphate + CDP-1,2-diisoheptadecanoylglycerol <=> CMP + Diisoheptadecanoylphosphatidylglycerophosphate  (cytosol)
   Genes: JACNIE_05450

30. glycerol-3-phosphate acyltransferase (C16:0), EC 2.3.1.15
   2 H+ + Glycerol-3-phosphate + Palmitoyl-ACP => ACP + 1-hexadecanoyl-sn-glycerol 3-phosphate  (cytosol)
   Genes: JACNIE_07920

31. Lysophospholipase L1 (2-acylglycerophosphotidate, n-C16:1) (periplasm), EC 3.1.1.5
   H2O + 1-hexadec-9-enoyl-sn-glycerol 3-phosphate <=> 2 H+ + Glycerol-3-phosphate + hexadecenoate  (cytosol)
   Genes: JACNIE_03710

32. isotetradecanoyl-CDPdiacylglycerol:sn-glycerol-3-phosphate 3-phosphatidyltransferase, EC 2.7.8.5
   Glycerol-3-phosphate + CDP-1,2-diisotetradecanoylglycerol <=> CMP + Diisotetradecanoylphosphatidylglycerophosphate  (cytosol)
   Genes: JACNIE_05450

33. Lysophospholipase L1 (2-acylglycerophosphotidate, n-C14:0) (periplasm), EC 3.1.1.5
   H2O + 1-tetradecanoyl-sn-glycerol 3-phosphate <=> H+ + Glycerol-3-phosphate + Myristic acid  (cytosol)
   Genes: JACNIE_03710

34. Phosphatidylglycerol synthase (n-C12:0), EC 2.7.8.5
   Glycerol-3-phosphate + CDP-1,2-didodecanoylglycerol <=> CMP + Phosphatidylglycerophosphate didodecanoyl  (cytosol)
   Genes: JACNIE_05450

35. Phosphatidylglycerol synthase (n-C16:1), EC 2.7.8.5
   Glycerol-3-phosphate + CDP-1,2-dihexadec-9-enoylglycerol <=> CMP + Phosphatidylglycerophosphate dihexadec-9-enoyl  (cytosol)
   Genes: JACNIE_05450

36. Lysophospholipase L2 (2-acylglycerophosphoethanolamine, n-C14:0), EC 3.1.1.5
   H2O + 2-Acyl-sn-glycero-3-phosphoethanolamine tetradecanoyl <=> H+ + Glycerophosphoethanolamine + Myristic acid  (cytosol)
   Genes: JACNIE_03710

37. Lysophospholipase L1 (2-acylglycerophosphoethanolamine, n-C16:1) (periplasm), EC 3.1.1.5
   H2O + 1-Acyl-sn-glycero-3-phosphoethanolamine hexadec-9-enoyl <=> H+ + Glycerophosphoethanolamine + hexadecenoate  (cytosol)
   Genes: JACNIE_03710

38. Lysophospholipase L2 (2-acylglycerophosphoethanolamine, n-C12:0), EC 3.1.1.5
   H2O + 2-Acyl-sn-glycero-3-phosphoethanolamine dodecanoyl <=> H+ + Glycerophosphoethanolamine + ddca  (cytosol)
   Genes: JACNIE_03710

39. Lysophospholipase L1 (2-acylglycerophosphoethanolamine, n-C18:1) (periplasm), EC 3.1.1.5
   H2O + L-2-Lysophosphatidylethanolamine <=> H+ + Glycerophosphoethanolamine + octadecenoate  (cytosol)
   Genes: JACNIE_03710

40. Lysophospholipase L2 (2-acylglycerophosphoethanolamine, n-C16:0), EC 3.1.1.5
   H2O + 2-Acyl-sn-glycero-3-phosphoethanolamine (n-C16:0) <=> H+ + Palmitate + Glycerophosphoethanolamine  (cytosol)
   Genes: JACNIE_03710

41. Lysophospholipase L1 (2-acylglycerophosphoglycerol, n-C16:0) (periplasm), EC 3.1.1.5
   H2O + 1-Acyl-sn-glycero-3-phosphoglycerol hexadecanoyl <=> H+ + Palmitate + Glycerophosphoglycerol  (cytosol)
   Genes: JACNIE_03710

42. Lysophospholipase L2 (2-acylglycerophosphoglycerol, n-C16:0), EC 3.1.1.5
   H2O + 2-Acyl-sn-glycero-3-phosphoglycerol hexadecanoyl <=> H+ + Palmitate + Glycerophosphoglycerol  (cytosol)
   Genes: JACNIE_03710

43. Lysophospholipase L1 (2-acylglycerophosphoethanolamine, n-C16:0) (periplasm), EC 3.1.1.5
   H2O + 1-Acyl-sn-glycero-3-phosphoethanolamine hexadecanoyl <=> H+ + Palmitate + Glycerophosphoethanolamine  (cytosol)
   Genes: JACNIE_03710

44. Lysophospholipase L2 (2-acylglycerophosphoethanolamine, n-C18:1), EC 3.1.1.5
   H2O + 2-Acyl-sn-glycero-3-phosphoethanolamine octadec-11-enoyl <=> H+ + Glycerophosphoethanolamine + octadecenoate  (cytosol)
   Genes: JACNIE_03710

45. Lysophospholipase L2 (2-acylglycerophosphoethanolamine, n-C18:0), EC 3.1.1.5
   H2O + 2-Acyl-sn-glycero-3-phosphoethanolamine (n-C18:0) <=> H+ + Glycerophosphoethanolamine + ocdca  (cytosol)
   Genes: JACNIE_03710

46. Lysophospholipase L1 (2-acylglycerophosphoethanolamine, n-C14:0) (periplasm), EC 3.1.1.5
   H2O + 1-Acyl-sn-glycero-3-phosphoethanolamine tetradecanoyl <=> H+ + Glycerophosphoethanolamine + Myristic acid  (cytosol)
   Genes: JACNIE_03710

47. Lysophospholipase L1 (2-acylglycerophosphoethanolamine, n-C12:0) (periplasm), EC 3.1.1.5
   H2O + 1-Acyl-sn-glycero-3-phosphoethanolamine dodecanoyl <=> H+ + Glycerophosphoethanolamine + ddca  (cytosol)
   Genes: JACNIE_03710

48. Lysophospholipase L1 (2-acylglycerophosphoethanolamine, n-C14:1) (periplasm), EC 3.1.1.5
   H2O + 1-Acyl-sn-glycero-3-phosphoethanolamine tetradec-7-enoyl <=> H+ + Glycerophosphoethanolamine + tetradecenoate  (cytosol)
   Genes: JACNIE_03710

49. Lysophospholipase L2 (2-acylglycerophosphoethanolamine, n-C16:1), EC 3.1.1.5
   H2O + 2-Acyl-sn-glycero-3-phosphoethanolamine hexadec-9-enoyl <=> H+ + Glycerophosphoethanolamine + hexadecenoate  (cytosol)
   Genes: JACNIE_03710

50. Lysophospholipase L1 (2-acylglycerophosphoglycerol, n-C16:1) (periplasm), EC 3.1.1.5
   H2O + 1-Acyl-sn-glycero-3-phosphoglycerol hexadec-9-enoyl <=> H+ + Glycerophosphoglycerol + hexadecenoate  (cytosol)
   Genes: JACNIE_03710

51. Lysophospholipase L2 (2-acylglycerophosphoglycerol, n-C12:0), EC 3.1.1.5
   H2O + 2-Acyl-sn-glycero-3-phosphoglycerol dodecanoyl <=> H+ + ddca + Glycerophosphoglycerol  (cytosol)
   Genes: JACNIE_03710

52. Lysophospholipase L1 (2-acylglycerophosphoglycerol, n-C12:0) (periplasm), EC 3.1.1.5
   H2O + 1-Acyl-sn-glycero-3-phosphoglycerol dodecanoyl <=> H+ + ddca + Glycerophosphoglycerol  (cytosol)
   Genes: JACNIE_03710

53. Lysophospholipase L1 (2-acylglycerophosphoglycerol, n-C18:0) (periplasm), EC 3.1.1.5
   H2O + 1-Acyl-sn-glycero-3-phosphoglycerol octadecanoyl <=> H+ + ocdca + Glycerophosphoglycerol  (cytosol)
   Genes: JACNIE_03710

54. Lysophospholipase L2 (2-acylglycerophosphoglycerol, n-C18:0), EC 3.1.1.5
   H2O + 2-Acyl-sn-glycero-3-phosphoglycerol octadecanoyl <=> H+ + ocdca + Glycerophosphoglycerol  (cytosol)
   Genes: JACNIE_03710

55. Lysophospholipase L1 (2-acylglycerophosphoglycerol, n-C14:1) (periplasm), EC 3.1.1.5
   H2O + 1-Acyl-sn-glycero-3-phosphoglycerol tetradec-7-enoyl <=> H+ + Glycerophosphoglycerol + tetradecenoate  (cytosol)
   Genes: JACNIE_03710

56. Lysophospholipase L2 (2-acylglycerophosphoglycerol, n-C14:0), EC 3.1.1.5
   H2O + 2-Acyl-sn-glycero-3-phosphoglycerol tetradecanoyl <=> H+ + Glycerophosphoglycerol + Myristic acid  (cytosol)
   Genes: JACNIE_03710

57. Lysophospholipase L2 (2-acylglycerophosphoglycerol, n-C18:1), EC 3.1.1.5
   H2O + 2-Acyl-sn-glycero-3-phosphoglycerol octadec-11-enoyl <=> H+ + Glycerophosphoglycerol + octadecenoate  (cytosol)
   Genes: JACNIE_03710

58. Lysophospholipase L1 (2-acylglycerophosphoglycerol, n-C14:0) (periplasm), EC 3.1.1.5
   H2O + 1-Acyl-sn-glycero-3-phosphoglycerol tetradecanoyl <=> H+ + Glycerophosphoglycerol + Myristic acid  (cytosol)
   Genes: JACNIE_03710

59. Lysophospholipase L1 (2-acylglycerophosphoglycerol, n-C18:1) (periplasm), EC 3.1.1.5
   H2O + 1-Acyl-sn-glycero-3-phosphoglycerol octadec-11-enoyl <=> H+ + Glycerophosphoglycerol + octadecenoate  (cytosol)
   Genes: JACNIE_03710

60. Lysophospholipase L2 (2-acylglycerophosphoglycerol, n-C16:1), EC 3.1.1.5
   H2O + 2-Acyl-sn-glycero-3-phosphoglycerol hexadec-9-enoyl <=> H+ + Glycerophosphoglycerol + hexadecenoate  (cytosol)
   Genes: JACNIE_03710

61. fatty-acid--CoA ligase (hexadecenoate), peroxisomal
   ATP + CoA + hexadecenoate => PPi + AMP + Hexadecenoyl-CoA  (cytosol)
   Genes: JACNIE_04750 or JACNIE_04815 or JACNIE_04820

62. fatty-acid--CoA ligase (octadecenoate)
   ATP + CoA + octadecenoate => PPi + AMP + Octadecenoyl-CoA  (cytosol)
   Genes: JACNIE_04750 or JACNIE_04815 or JACNIE_04820

63. aminopeptidase, EC 3.4.13.18
   H2O + gly-asp-L <=> Glycine + L-Aspartate  (cytosol)
   Genes: JACNIE_01730 or JACNIE_07395 or JACNIE_03055

64. Gly-Phe aminopeptidase, EC 3.4.11.2
   H2O + Gly-Phe <=> Glycine + L-Phenylalanine  (cytosol)
   Genes: JACNIE_01730 or JACNIE_07395 or JACNIE_03055

65. aminopeptidase, EC 3.4.13.18
   H2O + L-alanylglycine <=> Glycine + L-Alanine  (cytosol)
   Genes: JACNIE_01730 or JACNIE_07395 or JACNIE_03055

66. Gly-Try aminopeptidase, EC 3.4.11.2
   H2O + Gly-Tyr <=> Glycine + L-Tyrosine  (cytosol)
   Genes: JACNIE_01730 or JACNIE_07395 or JACNIE_03055

67. aminopeptidase, EC 3.4.13.18
   H2O + Gly-Gln <=> Glycine + L-Glutamine  (cytosol)
   Genes: JACNIE_01730 or JACNIE_07395 or JACNIE_03055

68. Gly-Cys aminopeptidase, EC 3.4.11.2
   H2O + Gly-Cys <=> Glycine + L-Cysteine  (cytosol)
   Genes: JACNIE_01730 or JACNIE_07395 or JACNIE_03055

69. methionyl aminopeptidase
   H2O + gly-glu-L <=> L-Glutamate + Glycine  (cytosol)
   Genes: JACNIE_01730 or JACNIE_07395 or JACNIE_03055

70. 10-Formyltetrahydrofolate:L-glutamate ligase (ADP-forming), EC 6.3.2.12, 6.3.2.17
   ATP + L-Glutamate + 10-Formyltetrahydrofolate => ADP + Phosphate + H+ + 10-Formyl-THF-L-glutamate  (cytosol)
   Genes: JACNIE_07935 and JACNIE_07935

71. Protein synthesis (B. subtilis)
   0.760143 L-Alanine + 27.7021 H2O + 35.617 ATP + 0.437749 L-Arginine + 0.356744 L-Asparagine + 0.356744 L-Aspartate + 0.135503 L-Cysteine + 0.38947 L-Glutamine + 0.38947 L-Glutamate + 0.9066 Glycine + 0.140237 L-Histidine + 0.429905 L-Isoleucine + 0.666697 L-Leucine + 0.507799 L-Lysine + 0.227461 L-Methionine + 0.274117 L-Phenylalanine + 0.327128 L-Proline + 0.319284 L-Serine + 0.375405 L-Threonine + 0.0841142 L-Tryptophan + 0.204066 L-Tyrosine + 0.626262 L-Valine => Protein + 35.617 ADP + 35.617 Phosphate + 35.617 H+  (cytosol)
   Genes: JACNIE_07540 and JACNIE_07615 and JACNIE_06685 and JACNIE_07410 and JACNIE_03255 and JACNIE_05870 and JACNIE_04240 and JACNIE_03860 and JACNIE_07700 and JACNIE_07580 and JACNIE_01375 and JACNIE_06490 and JACNIE_03995 and JACNIE_08010 and JACNIE_07560 and JACNIE_09105 and JACNIE_07695 and JACNIE_00070 and JACNIE_05740 and JACNIE_04570 and JACNIE_06720 and JACNIE_09100 and JACNIE_07715 and JACNIE_05495 and JACNIE_04060 and JACNIE_06680 and JACNIE_01425 and JACNIE_01550 and JACNIE_06765 and JACNIE_07565 and JACNIE_06465 and JACNIE_08020 and JACNIE_09880 and JACNIE_02960 and JACNIE_07610 and JACNIE_05155 and JACNIE_07595 and JACNIE_07575 and JACNIE_07435 and JACNIE_03870 and JACNIE_07605 and JACNIE_04400 and JACNIE_03865 and JACNIE_01505 and JACNIE_06305 and JACNIE_09875 and JACNIE_08030 and JACNIE_00085 and JACNIE_07545 and JACNIE_08025 and JACNIE_04405 and JACNIE_10185 and JACNIE_00080 and JACNIE_07600 and JACNIE_07585 and JACNIE_09550 and JACNIE_03250 and JACNIE_07590 and (JACNIE_02760 or JACNIE_06775) and JACNIE_07705 and JACNIE_07555 and JACNIE_08370 and JACNIE_03030 and JACNIE_07690 and JACNIE_05885 and JACNIE_07535 and JACNIE_06460 and JACNIE_05575 and JACNIE_09135 and JACNIE_07570 and JACNIE_07415 and JACNIE_04280 and JACNIE_08035 and JACNIE_07550 and JACNIE_07720

72. methionyl aminopeptidase
   H2O + ala-L-glu-L <=> L-Glutamate + L-Alanine  (cytosol)
   Genes: JACNIE_01730 or JACNIE_07395 or JACNIE_03055

73. methionyl aminopeptidase
   H2O + ala-L-Thr-L <=> L-Alanine + L-Threonine  (cytosol)
   Genes: JACNIE_01730 or JACNIE_07395 or JACNIE_03055

74. aminopeptidase, EC 3.4.13.18
   H2O + Ala-Gln <=> L-Alanine + L-Glutamine  (cytosol)
   Genes: JACNIE_03055

75. aminopeptidase, EC 3.4.13.18
   H2O + ala-L-asp-L <=> L-Alanine + L-Aspartate  (cytosol)
   Genes: JACNIE_01730 or JACNIE_07395 or JACNIE_03055

76. aminopeptidase, EC 3.4.13.18
   H2O + Ala-His <=> L-Alanine + L-Histidine  (cytosol)
   Genes: JACNIE_01730 or JACNIE_07395 or JACNIE_03055

77. methionyl aminopeptidase
   H2O + H+ + met-L-ala-L <=> L-Alanine + L-Methionine  (cytosol)
   Genes: JACNIE_01730 or JACNIE_07395 or JACNIE_03055

78. aminopeptidase, EC 3.4.13.18
   H2O + Gly-Met <=> Glycine + L-Methionine  (cytosol)
   Genes: JACNIE_01730 or JACNIE_07395 or JACNIE_03055

79. Gly-Leu aminopeptidase, EC 3.4.11.2
   H2O + Gly-Leu <=> Glycine + L-Leucine  (cytosol)
   Genes: JACNIE_01730 or JACNIE_07395 or JACNIE_03055

80. methionyl aminopeptidase
   H2O + gly-asn-L <=> Glycine + L-Asparagine  (cytosol)
   Genes: JACNIE_01730 or JACNIE_07395 or JACNIE_03055

81. 7-mercaptoheptanoate synthase
   7-oxoheptanoic acid + NADH + H+ + L-Cysteine => 7-mercaptoheptanoic acid + NAD + L-Serine  (cytosol)

82. O-Succinylbenzoyl-CoA 1,4-dihydroxy-2-naphthoate-lyase, EC 4.1.3.36
   Succinylbenzoyl-CoA => CoA + 1-4-Dihydroxy-2-naphthoate  (cytosol)
   Genes: JACNIE_10995

83. succinate dehyrdogenase
   FADH2 + Ubiquinone-8 => FAD + H+ + Ubiquinol-8  (cytosol)
   Genes: JACNIE_07625 and JACNIE_07620

84. 1-tetradecanoyl-sn-glycerol 3-phosphate O-acyltransferase (n-C14:0), EC 2.3.1.51
   H+ + Myristoyl-ACP + 1-tetradecanoyl-sn-glycerol 3-phosphate => ACP + 1,2-ditetradecanoyl-sn-glycerol 3-phosphate  (cytosol)
   Genes: JACNIE_04170

85. CDP-diacylglycerol synthetase (n-C14:0), EC 2.7.7.41
   CTP + 1,2-ditetradecanoyl-sn-glycerol 3-phosphate => PPi + H+ + CDP-1,2-ditetradecanoylglycerol  (cytosol)
   Genes: JACNIE_00795

86. Lactose galactohydrolase, EC 3.2.1.108, 3.2.1.23
   H2O + LACT <=> D-Glucose + Galactose  (cytosol)
   Genes: JACNIE_08440

87. diacylglycerol kinase (n-C14:1), EC 2.7.1.107
   ATP + 1,2-Diacyl-sn-glycerol ditetradec-7-enoyl => ADP + 1,2-ditetradec-7-enoyl-sn-glycerol 3-phosphate  (cytosol)
   Genes: JACNIE_05515

88. CDP-diacylglycerol synthetase (n-C14:1), EC 2.7.7.41
   CTP + 1,2-ditetradec-7-enoyl-sn-glycerol 3-phosphate => PPi + H+ + CDP-1,2-ditetradec-7-enoylglycerol  (cytosol)
   Genes: JACNIE_00795

89. anteisoheptadecanoyl-Diacylglycerol kinase, EC 2.7.1.107
   ATP + 1,2-Dianteisoheptadecanoyl-sn-glycerol <=> ADP + 1,2-dianteisoheptadecanoyl-sn-glycerol 3-phosphate  (cytosol)
   Genes: JACNIE_05515

90. anteisoheptadecanoyl-phosphatidate cytidylyltransferase, EC 2.7.7.41
   CTP + 1,2-dianteisoheptadecanoyl-sn-glycerol 3-phosphate => PPi + H+ + CDP-1,2-dianteisoheptadecanoylglycerol  (cytosol)
   Genes: JACNIE_00795

91. O3-acetyl-L-serine:thiosulfate 2-amino-2-carboxyethyltransferase (reducing, L-cysteine-forming), EC 2.5.1.47, 2.5.1.49
   H2S2O3 + O-Acetyl-L-serine + trdrd => Acetate + H+ + Sulfite + L-Cysteine + trdox  (cytosol)
   Genes: JACNIE_00405 or JACNIE_02105 or JACNIE_04545

92. 13-methyl-3-oxo-tetra-decanoyl-ACP:NADP+ oxidoreductase, EC 1.1.1.0
   NADPH + H+ + 13-methyl-3-oxo-tetra-decanoyl-ACP <=> NADP + 13-methyl-3-hydroxy-tetra-decanoyl-ACP  (cytosol)
   Genes: JACNIE_02295

93. ATP:L-selenomethione S-adenosyltransferase, EC 2.5.1.6
   H2O + ATP + Selenomethionine => Phosphate + PPi + H+ + Se-Adenosylselenomethionine  (cytosol)
   Genes: JACNIE_00400 or JACNIE_06290

94. 8-methyl-3-oxo-nonanoyl-ACP:NADP+ oxidoreductase, EC 1.1.1.0
   NADPH + H+ + 8-methyl-3-oxo-nonanoyl-ACP <=> NADP + 8-methyl-3-hydroxy-nonanoyl-ACP  (cytosol)
   Genes: JACNIE_02295

95. NAD kinase (dTTP), EC 2.7.1.23
   NAD + TTP => NADP + H+ + dTDP  (cytosol)
   Genes: JACNIE_07405

96. palmitoyl-lipoteichoic acid synthesis (n=24), linked, N-acetylglucosamine substituted, EC 2.7.8.-
   24 UDP-N-acetylglucosamine + Palmitoyllipoteichoic acid (n=24), linked, unsubstituted <=> 24 UDP + Palmitoyllipoteichoic acid (n=24), linked, N-acetyl-D-glucosamine  (cytosol)
   Genes: JACNIE_03300

97. methionyl aminopeptidase
   H2O + gly-pro-L => Glycine + L-Proline  (cytosol)
   Genes: JACNIE_01730 or JACNIE_07395 or JACNIE_03055

98. (S)-2-methylbutanoyl-CoA:oxygen 2,3-oxidoreductase, EC 1.3.99.2
   O2 + 2 2-Methylbutyryl-CoA => 2 H2O + 2 Tiglyl-CoA  (cytosol)
   Genes: JACNIE_04810

99. FACOAL150(anteiso), EC 6.2.1.3
   ATP + CoA + fa4 => PPi + AMP + fa4coa  (cytosol)
   Genes: JACNIE_04750 or JACNIE_04815 or JACNIE_04820

100. isopentadecanoyl-Diacylglycerol kinase, EC 2.7.1.107
   ATP + 1,2-Diisopentadecanoyl-sn-glycerol <=> ADP + 1,2-diisopentadecanoyl-sn-glycerol 3-phosphate  (cytosol)
   Genes: JACNIE_05515

101. isopentadecanoyl-phosphatidate cytidylyltransferase, EC 2.7.7.41
   CTP + 1,2-diisopentadecanoyl-sn-glycerol 3-phosphate => PPi + H+ + CDP-1,2-diisopentadecanoylglycerol  (cytosol)
   Genes: JACNIE_00795

102. anteisopentadecanoyl-lipoteichoic acid synthesis (n=24), linked, N-acetylglucosamine substituted, EC 2.7.8.-
   24 UDP-N-acetylglucosamine + Anteisopentadecanoyllipoteichoic acid (n=24), linked, unsubstituted <=> 24 UDP + Anteisopentadecanoyllipoteichoic acid (n=24), linked, N-acetyl-D-glucosamine  (cytosol)
   Genes: JACNIE_03300

103. diacylglycerol kinase (n-C18:1), EC 2.7.1.107
   ATP + 1,2-Diacyl-sn-glycerol dioctadec-11-enoyl <=> ADP + 1,2-dioctadec-11-enoyl-sn-glycerol 3-phosphate  (cytosol)
   Genes: JACNIE_05515

104. CDP-diacylglycerol synthetase (n-C18:1), EC 2.7.7.41
   CTP + 1,2-dioctadec-11-enoyl-sn-glycerol 3-phosphate => PPi + H+ + CDP-1,2-dioctadec-11-enoylglycerol  (cytosol)
   Genes: JACNIE_00795

105. diacylglycerol kinase (n-C16:0), EC 2.7.1.107
   ATP + 1,2-Diacyl-sn-glycerol dihexadecanoyl => ADP + 1,2-dihexadecanoyl-sn-glycerol 3-phosphate  (cytosol)
   Genes: JACNIE_05515

106. CDP-diacylglycerol synthetase (n-C16:0), EC 2.7.7.41
   CTP + 1,2-dihexadecanoyl-sn-glycerol 3-phosphate => PPi + H+ + CDP-1,2-dihexadecanoylglycerol  (cytosol)
   Genes: JACNIE_00795

107. 4-methyl-3-oxo-pentanoyl-ACP:NADP+ oxidoreductase, EC 1.1.1.0
   NADPH + H+ + 4-methyl-3-oxo-pentanoyl-ACP <=> NADP + 4-methyl-3-hydroxy-pentanoyl-ACP  (cytosol)
   Genes: JACNIE_02295

108. 10-methyl-3-oxo-undecanoyl-ACP:NADP+ oxidoreductase, EC 1.1.1.0
   NADPH + H+ + 10-methyl-3-oxo-undecanoyl-ACP <=> NADP + 10-methyl-3-hydroxy-undecanoyl-ACP  (cytosol)
   Genes: JACNIE_02295

109. 5-methyl-3-oxo-hexanoyl-ACP:NADP+ oxidoreductase, EC 1.1.1.0
   NADPH + H+ + 5-methyl-3-oxo-hexanoyl-ACP <=> NADP + 5-methyl-3-hydroxy-hexanoyl-ACP  (cytosol)
   Genes: JACNIE_02295

110. 5-methyl-3-hydroxy-hexanoyl-ACP hydro-lyase, EC 4.2.1.0
   5-methyl-3-hydroxy-hexanoyl-ACP <=> H2O + 5-methyl-trans-hex-2-enoyl-ACP  (cytosol)
   Genes: JACNIE_02305

111. Undecaprenyl-diphospho-N-acetylmuramoyl-(N-acetylglucosamine)-, EC 6.3.1.2
   ATP + NH3 + Undecaprenyl-diphospho-N-acetylmuramoyl-(N-acetylglucosamine)-L-alanyl-D-glutamyl-L-lysyl-D-alanyl-D-alanine => ADP + Phosphate + H+ + Undecaprenyl-diphospho-N-acetylmuramoyl-(N-acetylglucosamine)-L-alanyl-D-glutaminyl-L-lysyl-D-alanyl-D-alanine  (cytosol)
   Genes: JACNIE_06715

112. guanylate kinase (GMP:dATP)
   H+ + dATP + GMP <=> GDP + dADP  (cytosol)
   Genes: JACNIE_05610

113. acyl-CoA dehydrogenase (octanoyl-CoA)
   NADH + H+ + (2E)-Octenoyl-CoA => NAD + Octanoyl-CoA  (cytosol)
   Genes: JACNIE_04810

114. 3-hydroxyacyl-[acyl-carrier-protein] dehydratase (n-C12:1), EC 4.2.1.61
   (R)-3-hydroxy-cis-dodec-5-enoyl-[acyl-carrier protein] <=> H2O + trans-3-cis-5-dodecenoyl-[acyl-carrier protein]  (cytosol)
   Genes: JACNIE_02305

115. murein D,D-carboxypeptidase (murein5p4p) (periplasm), EC 3.4.16.4
   H2O + two linked disacharide pentapeptide and tetrapeptide murein units (uncrosslinked, middle of chain) <=> D-Alanine + two linked disacharide tetrapeptide murein units (uncrosslinked, middle of chain)  (cytosol)
   Genes: JACNIE_02050 or JACNIE_05285

116. D-alanine-poly(phosphoribitol) ligase, EC 6.1.1.13
   45 ATP + 45 D-Alanine + Prenol-45n teichoic acid => 45 PPi + 45 AMP + 90 H+ + Prenol-45n teichoic acid-alanine substituted  (cytosol)
   Genes: JACNIE_03495 and JACNIE_03500 and JACNIE_03490

117. Teichoic acid (D-alanine substituted) export, EC 3.6.3.40
   Prenol-45n teichoic acid-alanine substituted + Peptidoglycan polymer (n-1 subunits) <=> H+ + Undecaprenylphosphate + glycerol teichoic acid (n=45), linked, D-ala substituted  (cytosol)
   Genes: JACNIE_03320 and JACNIE_03315